One subsystem of model_Tgondii_sampler (BioSystemsUM/merlinv4_paper), a genome-scale metabolic model of Toxoplasma gondii ME49: 20 reactions and 42 genes.

1. ATP + L-Phenylalanine + tRNA(Phe) <=> AMP + Diphosphate + L-Phenylalanyl-tRNA(Phe), EC 6.1.1.20
   ATP + L-Phenylalanine + tRNA(Phe) <=> Diphosphate + AMP + L-Phenylalanyl-tRNA(Phe)  (inside)
   Genes: TGME49_210750 or TGME49_234505 or TGME49_306960

2. ATP + L-Glutamine + tRNA(Gln) <=> AMP + Diphosphate + Glutaminyl-tRNA, EC 6.1.1.18
   tRNA(Gln) + ATP + L-Glutamine <=> Diphosphate + AMP + Glutaminyl-tRNA  (inside)
   Genes: TGME49_217460

3. ATP + L-Alanine + tRNA(Ala) <=> AMP + Diphosphate + L-Alanyl-tRNA, EC 6.1.1.7
   ATP + L-Alanine + tRNA(Ala) <=> Diphosphate + AMP + L-Alanyl-tRNA  (inside)
   Genes: TGME49_219540

4. ATP + L-Proline + tRNA(Pro) <=> AMP + Diphosphate + L-Prolyl-tRNA(Pro), EC 6.1.1.15
   ATP + L-Proline + tRNA(Pro) <=> Diphosphate + AMP + L-Prolyl-tRNA(Pro)  (inside)
   Genes: TGME49_219850 or POLR2H

5. ATP + L-Serine + tRNA(Ser) <=> AMP + Diphosphate + L-Seryl-tRNA(Ser), EC 6.1.1.11
   tRNA(Ser) + ATP + L-Serine <=> Diphosphate + AMP + L-Seryl-tRNA(Ser)  (inside)
   Genes: TGME49_251690 or TGME49_271625

6. tRNA(Glu) + L-Glutamate + ATP <=> L-Glutamyl-tRNA(Glu) + Diphosphate + AMP, EC 6.1.1.17, 6.1.1.24
   L-Glutamate + ATP + tRNA(Glu) <=> Diphosphate + L-Glutamyl-tRNA(Glu) + AMP  (inside)
   Genes: TGME49_263870 or TGME49_241870

7. ATP + L-Arginine + tRNA(Arg) <=> AMP + Diphosphate + L-Arginyl-tRNA(Arg), EC 6.1.1.19
   L-Arginine + ATP + tRNA(Arg) <=> Diphosphate + AMP + L-Arginyl-tRNA(Arg)  (inside)
   Genes: TGME49_210840 or TGME49_270690 or TGME49_285840

8. tRNA(Asp) + L-Aspartate + ATP <=> L-Aspartyl-tRNA(Asp) + Diphosphate + AMP, EC 6.1.1.12, 6.1.1.23
   L-Aspartate + tRNA(Asp) + ATP <=> Diphosphate + AMP + L-Aspartyl-tRNA(Asp)  (inside)
   Genes: TGME49_202530

9. ATP + L-Methionine + tRNA(Met) <=> AMP + Diphosphate + L-Methionyl-tRNA, EC 6.1.1.10
   L-Methionine + ATP + tRNA(Met) <=> Diphosphate + L-Methionyl-tRNA + AMP  (inside)
   Genes: TGME49_286180 or TGME49_223140 or TGME49_289300

10. ATP + L-Lysine + tRNA(Lys) <=> AMP + Diphosphate + L-Lysyl-tRNA, EC 6.1.1.6
   ATP + L-Lysine + tRNA(Lys) <=> Diphosphate + AMP + L-Lysyl-tRNA  (inside)
   Genes: TGME49_205710 or TGME49_220350

11. ATP + L-Leucine + tRNA(Leu) <=> AMP + Diphosphate + L-Leucyl-tRNA, EC 6.1.1.4
   tRNA(Leu) + ATP + L-Leucine <=> Diphosphate + AMP + L-Leucyl-tRNA  (inside)
   Genes: TGME49_292080 or TGME49_266740 or TGME49_266730

12. ATP + L-Isoleucine + tRNA(Ile) <=> AMP + Diphosphate + L-Isoleucyl-tRNA(Ile), EC 6.1.1.5
   tRNA(Ile) + ATP + L-Isoleucine <=> Diphosphate + AMP + L-Isoleucyl-tRNA(Ile)  (inside)
   Genes: TGME49_328600 or TGME49_277030 or TGME49_207640

13. ATP + L-Asparagine + tRNA(Asn) <=> AMP + Diphosphate + L-Asparaginyl-tRNA(Asn), EC 6.1.1.22
   L-Asparagine + tRNA(Asn) + ATP <=> Diphosphate + AMP + L-Asparaginyl-tRNA(Asn)  (inside)
   Genes: TGME49_270510 or TGME49_270800

14. ATP + L-Histidine + tRNA(His) <=> AMP + Diphosphate + L-Histidyl-tRNA(His), EC 6.1.1.21
   tRNA(His) + ATP + L-Histidine <=> Diphosphate + L-Histidyl-tRNA(His) + AMP  (inside)
   Genes: TGME49_295050 or TGME49_280600

15. ATP + L-Threonine + tRNA(Thr) <=> AMP + Diphosphate + L-Threonyl-tRNA(Thr), EC 6.1.1.3
   L-Threonine + tRNA(Thr) + ATP <=> Diphosphate + AMP + L-Threonyl-tRNA(Thr)  (inside)
   Genes: TGME49_219430 or TGME49_300260

16. ATP + Glycine + tRNA(Gly) <=> AMP + Diphosphate + Glycyl-tRNA(Gly), EC 6.1.1.14
   Glycine + ATP + tRNA(Gly) <=> Diphosphate + AMP + Glycyl-tRNA(Gly)  (inside)
   Genes: TGME49_256990 or TGME49_254200

17. ATP + L-Tryptophan + tRNA(Trp) <=> AMP + Diphosphate + L-Tryptophanyl-tRNA(Trp), EC 6.1.1.2
   tRNA(Trp) + ATP + L-Tryptophan <=> Diphosphate + AMP + L-Tryptophanyl-tRNA(Trp)  (inside)
   Genes: TGME49_324800 or TGME49_254110 or TGME49_288360

18. ATP + L-Tyrosine + tRNA(Tyr) <=> AMP + Diphosphate + L-Tyrosyl-tRNA(Tyr), EC 6.1.1.1
   L-Tyrosine + ATP + tRNA(Tyr) <=> Diphosphate + AMP + L-Tyrosyl-tRNA(Tyr)  (inside)
   Genes: TGME49_251880 or TGME49_273410

19. ATP + L-Valine + tRNA(Val) <=> AMP + Diphosphate + L-Valyl-tRNA(Val), EC 6.1.1.9
   ATP + tRNA(Val) + L-Valine <=> Diphosphate + AMP + L-Valyl-tRNA(Val)  (inside)
   Genes: TGME49_253290 or TGME49_216500

20. ATP + L-Cysteine + tRNA(Cys) <=> AMP + Diphosphate + L-Cysteinyl-tRNA(Cys), EC 6.1.1.16
   tRNA(Cys) + ATP + L-Cysteine <=> Diphosphate + AMP + L-Cysteinyl-tRNA(Cys)  (inside)
   Genes: TGME49_299810

Subsystem: Aminoacyl-tRNA biosynthesis